Gut microbiome atlas model msp_1808: Aminoacyl-tRNA biosynthesis
Organism: Prevotella veroralis (metagenomic species pangenome msp_1808)
18 reactions.
The model file names no subsystems; reactions are grouped by the subsystem or pathway that their identifiers have in BiGG, VMH, KEGG or MetaCyc, so a group may be only a fragment of its pathway.

1. L-Tyrosine:tRNA(Tyr) ligase (AMP-forming), EC 6.1.1.1
   ATP + H+ + L-Tyrosine + tRNA(Tyr) => PPi + AMP + L-Tyrosyl-tRNA(Tyr)  (cytosol)

2. L-Alanine:tRNA(Ala) ligase (AMP-forming), EC 6.1.1.7
   ATP + L-Alanine + H+ + tRNA(Ala) => PPi + AMP + L-Alanyl-tRNA  (cytosol)

3. L-Arginine:tRNA(Arg) ligase (AMP-forming), EC 6.1.1.19
   ATP + L-Arginine + H+ + tRNA(Arg) => PPi + AMP + L-Arginyl-tRNA  (cytosol)

4. L-Asparagine:tRNA(Asn) ligase (AMP-forming), EC 6.1.1.22
   ATP + H+ + L-Asparagine + tRNA(Asn) => PPi + AMP + Asn-tRNA(Asn)  (cytosol)

5. L-Cysteine:tRNA(Cys) ligase (AMP-forming), EC 6.1.1.16
   ATP + H+ + L-Cysteine + tRNA(Cys) => PPi + AMP + L-Cysteinyl-tRNA(Cys)  (cytosol)

6. L-Glutamine:tRNA(Gln) ligase (AMP-forming), EC 6.1.1.18
   ATP + L-Glutamine + H+ + tRNA(Gln) => PPi + AMP + Gln-tRNA(Gln)  (cytosol)

7. Glycine:tRNA(Gly) ligase (AMP-forming), EC 6.1.1.14
   ATP + Glycine + H+ + tRNA(Gly) => PPi + AMP + Glycyl-tRNA(Gly)  (cytosol)

8. L-Histidine:tRNA(His) ligase (AMP-forming), EC 6.1.1.21
   ATP + H+ + L-Histidine + tRNA(His) => PPi + AMP + L-Histidyl-tRNA(His)  (cytosol)

9. L-Isoleucine:tRNA(Ile) ligase (AMP-forming), EC 6.1.1.5
   ATP + H+ + L-Isoleucine + tRNA(Ile) => PPi + AMP + L-Isoleucyl-tRNA(Ile)  (cytosol)

10. L-Leucine:tRNA(Leu) ligase (AMP-forming), EC 6.1.1.4
   ATP + H+ + L-Leucine + tRNA(Leu) => PPi + AMP + L-Leucyl-tRNA  (cytosol)

11. L-Methionine:tRNAMet ligase (AMP-forming), EC 6.1.1.10
   ATP + L-Methionine + H+ + tRNA(Met) => PPi + AMP + L-Methionyl-tRNA  (cytosol)

12. L-Phenylalanine:tRNA(Ala) ligase (AMP-forming), EC 6.1.1.20
   ATP + L-Phenylalanine + H+ + tRNA(Phe) => PPi + AMP + L-Phenylalanyl-tRNA(Phe)  (cytosol)

13. L-Proline:tRNA(Pro) ligase (AMP-forming), EC 6.1.1.15
   ATP + H+ + L-Proline + tRNA(Pro) => PPi + AMP + L-Prolyl-tRNA(Pro)  (cytosol)

14. L-Serine:tRNA(Ser) ligase (AMP-forming), EC 6.1.1.11
   ATP + L-Serine + tRNA(Ser) => PPi + AMP + L-Seryl-tRNA(Ser)  (cytosol)

15. L-Threonine:tRNA(Thr) ligase (AMP-forming), EC 6.1.1.3
   ATP + L-Threonine + tRNA(Thr) => PPi + AMP + L-Threonyl-tRNA(Thr)  (cytosol)

16. L-Tryptophan -tRNA(Trp) ligase (AMP-forming), EC 6.1.1.2
   ATP + L-Tryptophan + H+ + tRNA(Trp) => PPi + AMP + L-Tryptophanyl-tRNA(Trp)  (cytosol)

17. L-Valine:tRNAVal ligase (AMP-forming), EC 6.1.1.9
   ATP + H+ + L-Valine + tRNA(Val) => PPi + AMP + L-Valyl-tRNA(Val)  (cytosol)

18. L-Aspartate:tRNA(Asp) ligase (AMP-forming), EC 6.1.1.12, 6.1.1.23
   ATP + L-Aspartate + H+ + tRNA(Asp) => PPi + AMP + L-Aspartyl-tRNA(Asp)  (cytosol)